Glycerophospholipid metabolism in Peptoniphilus nov ERR2221395
Subsystem of AGORA2 Peptoniphilus nov ERR2221395, a genome-scale metabolic model of Peptoniphilus nov ERR2221395, version 2.01. It holds 133 reactions and 11 genes.
Reactions are grouped by the subsystem they have in other AGORA2 strains.

1. myristoyl-cardiolipin synthase, EC 2.7.8.-
   2 Phosphatidylglycerol (ditetradecanoyl, n-C14:0) <-> cardiolipin (tetratetradecanoyl, n-C14:0) + Glycerol  (cytoplasm)
   Genes: ERR2221395.contigs.RAST.CDS.857

2. palmitoyl-cardiolipin synthase, EC 2.7.8.-
   2 Phosphatidylglycerol (dihexadecanoyl, n-C16:0) <-> cardiolipin (tetrahexadecanoyl, n-C16:0) + Glycerol  (cytoplasm)
   Genes: ERR2221395.contigs.RAST.CDS.857

3. stearoyl-cardiolipin synthase, EC 2.7.8.-
   2 Phosphatidylglycerol (dioctadecanoyl, n-C18:0) <-> cardiolipin (tetraoctadecanoyl, n-C18:0) + Glycerol  (cytoplasm)
   Genes: ERR2221395.contigs.RAST.CDS.857

4. anteisopentadecanoyl-cardiolipin synthase, EC 2.7.8.-
   2 Phosphatidylglycerol (12-methyl-tetradecanoyl, anteiso-C15) <-> cardiolipin (12-methyl-tetradecanoyl, anteiso-C15) + Glycerol  (cytoplasm)
   Genes: ERR2221395.contigs.RAST.CDS.857

5. anteisoheptadecanoyl-cardiolipin synthase, EC 2.7.8.-
   2 Phosphatidylglycerol (14-methyl-hexadecanoyl, anteiso-C17) <-> cardiolipin (14-methyl-hexadecanoyl, anteiso-C17) + Glycerol  (cytoplasm)
   Genes: ERR2221395.contigs.RAST.CDS.857

6. isotetradecanoyl-cardiolipin synthase, EC 2.7.8.-
   2 Phosphatidylglycerol (12-methyltridecanoyl, iso-C14) <-> cardiolipin (12-methyl-tridecanoyl, iso-C14) + Glycerol  (cytoplasm)
   Genes: ERR2221395.contigs.RAST.CDS.857

7. isopentadecanoyl-cardiolipin synthase, EC 2.7.8.-
   2 Phosphatidylglycerol (13-methyltetradecanoyl, iso-C15) <-> cardiolipin (13-methyl-tetradecanoyl, iso-C15) + Glycerol  (cytoplasm)
   Genes: ERR2221395.contigs.RAST.CDS.857

8. isohexadecanoyl-cardiolipin synthase, EC 2.7.8.-
   2 Phosphatidylglycerol (14-methylpentadecanoyl, iso-C16) <-> cardiolipin (14-methyl-pentadecanoyl, iso-C16) + Glycerol  (cytoplasm)
   Genes: ERR2221395.contigs.RAST.CDS.857

9. isoheptadecanoyl-cardiolipin synthase, EC 2.7.8.-
   2 Phosphatidylglycerol (15-methyl-hexadecanoyl, iso-C17) <-> cardiolipin (15-methyl-hexadecanoyl, iso-C17) + Glycerol  (cytoplasm)
   Genes: ERR2221395.contigs.RAST.CDS.857

10. Glycerol dehydrogenase, EC 1.1.1.6
   Glycerol + Nicotinamide adenine dinucleotide -> glycerone + proton + Nicotinamide adenine dinucleotide - reduced  (cytoplasm)
   Genes: ERR2221395.contigs.RAST.CDS.1270

11. Glycerol Kinase, EC 2.7.1.30
   ATP + Glycerol -> ADP + Glycerol 3-phosphate + proton  (cytoplasm)
   Genes: ERR2221395.contigs.RAST.CDS.465

12. glycerol-3-phosphate acyltransferase (C12:0), EC 2.3.1.15
   Dodecanoyl-ACP (n-C12:0ACP) + Glycerol 3-phosphate -> 1-acyl-sn-glycerol 3-phosphate(2-) + acyl carrier protein  (cytoplasm)
   Genes: ERR2221395.contigs.RAST.CDS.1447 and ERR2221395.contigs.RAST.CDS.1526

13. 1-tetradecanoyl-sn-glycerol 3-phosphate O-acyltransferase (n-C12:0), EC 2.3.1.51
   1-acyl-sn-glycerol 3-phosphate(2-) + Dodecanoyl-ACP (n-C12:0ACP) -> acyl carrier protein + 1,2-didodecanoyl-sn-glycerol 3-phosphate  (cytoplasm)
   Genes: ERR2221395.contigs.RAST.CDS.1682

14. CDP-diacylglycerol synthetase (n-C12:0), EC 2.7.7.41
   CTP + proton + 1,2-didodecanoyl-sn-glycerol 3-phosphate -> CDP-1,2-didodecanoylglycerol + Diphosphate  (cytoplasm)
   Genes: ERR2221395.contigs.RAST.CDS.603

15. Phosphatidylglycerol synthase (n-C12:0), EC 2.7.8.5
   CDP-1,2-didodecanoylglycerol + Glycerol 3-phosphate -> CMP + proton + Phosphatidylglycerophosphate (didodecanoyl, n-C12:0)  (cytoplasm)
   Genes: ERR2221395.contigs.RAST.CDS.586

16. Lysophospholipase L1 (2-acylglycerophosphotidate, n-C12:0), EC 3.1.1.5
   1-acyl-sn-glycerol 3-phosphate(2-) + Water -> laurate + Glycerol 3-phosphate + proton  (cytoplasm)
   Genes: ERR2221395.contigs.RAST.CDS.1158

17. glycerol-3-phosphate acyltransferase (C14:0), EC 2.3.1.15
   Glycerol 3-phosphate + Myristoyl-ACP (n-C14:0ACP) -> 1-tetradecanoyl-sn-glycerol 3-phosphate + acyl carrier protein  (cytoplasm)
   Genes: ERR2221395.contigs.RAST.CDS.1526 and ERR2221395.contigs.RAST.CDS.1447

18. myristoyl-1-acylglycerol-3-phosphate O-acyltransferase, EC 2.3.1.51
   1-tetradecanoyl-sn-glycerol 3-phosphate + Tetradecanoyl-CoA (n-C14:0CoA) -> Coenzyme A + 1,2-ditetradecanoyl-sn-glycerol 3-phosphate  (cytoplasm)
   Genes: ERR2221395.contigs.RAST.CDS.1682

19. CDP-diacylglycerol synthetase (n-C14:0), EC 2.7.7.41
   CTP + proton + 1,2-ditetradecanoyl-sn-glycerol 3-phosphate -> CDP-1,2-ditetradecanoylglycerol + Diphosphate  (cytoplasm)
   Genes: ERR2221395.contigs.RAST.CDS.603

20. Phosphatidylglycerol synthase (n-C14:0), EC 2.7.8.5
   CDP-1,2-ditetradecanoylglycerol + Glycerol 3-phosphate -> CMP + proton + Phosphatidylglycerophosphate (ditetradecanoyl, n-C14:0)  (cytoplasm)
   Genes: ERR2221395.contigs.RAST.CDS.586

21. 1-tetradecanoyl-sn-glycerol 3-phosphate O-acyltransferase (n-C14:0), EC 2.3.1.51
   1-tetradecanoyl-sn-glycerol 3-phosphate + Myristoyl-ACP (n-C14:0ACP) -> acyl carrier protein + 1,2-ditetradecanoyl-sn-glycerol 3-phosphate  (cytoplasm)
   Genes: ERR2221395.contigs.RAST.CDS.1682

22. Lysophospholipase L1 (2-acylglycerophosphotidate, n-C14:0), EC 3.1.1.5
   1-tetradecanoyl-sn-glycerol 3-phosphate + Water -> Glycerol 3-phosphate + proton + tetradecanoate (n-C14:0)  (cytoplasm)
   Genes: ERR2221395.contigs.RAST.CDS.1158

23. glycerol-3-phosphate acyltransferase (C14:1), EC 2.3.1.15
   Glycerol 3-phosphate + cis-tetradec-7-enoyl-[acyl-carrier protein] (n-C14:1) -> 1-tetradec-7-enoyl-sn-glycerol 3-phosphate + acyl carrier protein  (cytoplasm)
   Genes: ERR2221395.contigs.RAST.CDS.1447 and ERR2221395.contigs.RAST.CDS.1526

24. 1-tetradec-7-enoyl-sn-glycerol 3-phosphate O-acyltransferase (n-C14:1), EC 2.3.1.51
   1-tetradec-7-enoyl-sn-glycerol 3-phosphate + cis-tetradec-7-enoyl-[acyl-carrier protein] (n-C14:1) -> acyl carrier protein + 1,2-ditetradec-7-enoyl-sn-glycerol 3-phosphate  (cytoplasm)
   Genes: ERR2221395.contigs.RAST.CDS.1682

25. CDP-diacylglycerol synthetase (n-C14:1), EC 2.7.7.41
   CTP + proton + 1,2-ditetradec-7-enoyl-sn-glycerol 3-phosphate -> CDP-1,2-ditetradec-7-enoylglycerol + Diphosphate  (cytoplasm)
   Genes: ERR2221395.contigs.RAST.CDS.603

26. Phosphatidylglycerol synthase (n-C14:1), EC 2.7.8.5
   CDP-1,2-ditetradec-7-enoylglycerol + Glycerol 3-phosphate -> CMP + proton + Phosphatidylglycerophosphate (ditetradec-7-enoyl, n-C14:1)  (cytoplasm)
   Genes: ERR2221395.contigs.RAST.CDS.586

27. Lysophospholipase L1 (2-acylglycerophosphotidate, n-C14:1), EC 3.1.1.5
   1-tetradec-7-enoyl-sn-glycerol 3-phosphate + Water -> Glycerol 3-phosphate + proton + tetradecenoate (n-C14:1)  (cytoplasm)
   Genes: ERR2221395.contigs.RAST.CDS.1158

28. glycerol-3-phosphate acyltransferase (C16:0), EC 2.3.1.15
   Glycerol 3-phosphate + Palmitoyl-ACP (n-C16:0ACP) -> 1-hexadecanoyl-sn-glycerol 3-phosphate + acyl carrier protein  (cytoplasm)
   Genes: ERR2221395.contigs.RAST.CDS.1447 and ERR2221395.contigs.RAST.CDS.1526

29. palmitoyl-1-acylglycerol-3-phosphate O-acyltransferase, EC 2.3.1.51
   1-hexadecanoyl-sn-glycerol 3-phosphate + Palmitoyl-CoA (n-C16:0CoA) -> Coenzyme A + 1,2-dihexadecanoyl-sn-glycerol 3-phosphate  (cytoplasm)
   Genes: ERR2221395.contigs.RAST.CDS.1682

30. CDP-diacylglycerol synthetase (n-C16:0), EC 2.7.7.41
   CTP + proton + 1,2-dihexadecanoyl-sn-glycerol 3-phosphate -> CDP-1,2-dihexadecanoylglycerol + Diphosphate  (cytoplasm)
   Genes: ERR2221395.contigs.RAST.CDS.603

31. Phosphatidylglycerol synthase (n-C16:0), EC 2.7.8.5
   CDP-1,2-dihexadecanoylglycerol + Glycerol 3-phosphate -> CMP + proton + Phosphatidylglycerophosphate (dihexadecanoyl, n-C16:0)  (cytoplasm)
   Genes: ERR2221395.contigs.RAST.CDS.586

32. 1-hexadecanoyl-sn-glycerol 3-phosphate O-acyltransferase (n-C16:0), EC 2.3.1.51
   1-hexadecanoyl-sn-glycerol 3-phosphate + Palmitoyl-ACP (n-C16:0ACP) -> acyl carrier protein + 1,2-dihexadecanoyl-sn-glycerol 3-phosphate  (cytoplasm)
   Genes: ERR2221395.contigs.RAST.CDS.1682

33. Lysophospholipase L1 (2-acylglycerophosphotidate, n-C16:0), EC 3.1.1.5
   1-hexadecanoyl-sn-glycerol 3-phosphate + Water -> Glycerol 3-phosphate + proton + Hexadecanoate (n-C16:0)  (cytoplasm)
   Genes: ERR2221395.contigs.RAST.CDS.1158

34. glycerol-3-phosphate acyltransferase (C16:1), EC 2.3.1.15
   Glycerol 3-phosphate + cis-hexadec-9-enoyl-[acyl-carrier protein] (n-C16:1) -> 1-hexadec-9-enoyl-sn-glycerol 3-phosphate + acyl carrier protein  (cytoplasm)
   Genes: ERR2221395.contigs.RAST.CDS.1526 and ERR2221395.contigs.RAST.CDS.1447

35. 1-hexadec-7-enoyl-sn-glycerol 3-phosphate O-acyltransferase (n-C16:1), EC 2.3.1.51
   1-hexadec-9-enoyl-sn-glycerol 3-phosphate + cis-hexadec-9-enoyl-[acyl-carrier protein] (n-C16:1) -> acyl carrier protein + 1,2-dihexadec-9-enoyl-sn-glycerol 3-phosphate  (cytoplasm)
   Genes: ERR2221395.contigs.RAST.CDS.1682

36. CDP-diacylglycerol synthetase (n-C16:1), EC 2.7.7.41
   CTP + proton + 1,2-dihexadec-9-enoyl-sn-glycerol 3-phosphate -> CDP-1,2-dihexadec-9-enoylglycerol + Diphosphate  (cytoplasm)
   Genes: ERR2221395.contigs.RAST.CDS.603

37. Phosphatidylglycerol synthase (n-C16:1), EC 2.7.8.5
   CDP-1,2-dihexadec-9-enoylglycerol + Glycerol 3-phosphate -> CMP + proton + Phosphatidylglycerophosphate (dihexadec-9-enoyl, n-C16:1)  (cytoplasm)
   Genes: ERR2221395.contigs.RAST.CDS.586

38. Lysophospholipase L1 (2-acylglycerophosphotidate, n-C16:1), EC 3.1.1.5
   1-hexadec-9-enoyl-sn-glycerol 3-phosphate + Water -> Glycerol 3-phosphate + proton + Hexadecenoate (n-C16:1)  (cytoplasm)
   Genes: ERR2221395.contigs.RAST.CDS.1158

39. glycerol-3-phosphate acyltransferase (C18:0), EC 2.3.1.15
   Glycerol 3-phosphate + Octadecanoyl-ACP (n-C18:0ACP) -> 1-octadecanoyl-sn-glycerol 3-phosphate + acyl carrier protein  (cytoplasm)
   Genes: ERR2221395.contigs.RAST.CDS.1447 and ERR2221395.contigs.RAST.CDS.1526

40. stearoyl-1-acylglycerol-3-phosphate O-acyltransferase, EC 2.3.1.51
   1-octadecanoyl-sn-glycerol 3-phosphate + Stearoyl-CoA (n-C18:0CoA) -> Coenzyme A + 1,2-dioctadecanoyl-sn-glycerol 3-phosphate  (cytoplasm)
   Genes: ERR2221395.contigs.RAST.CDS.1682

41. CDP-diacylglycerol synthetase (n-C18:0), EC 2.7.7.41
   CTP + proton + 1,2-dioctadecanoyl-sn-glycerol 3-phosphate -> CDP-1,2-dioctadecanoylglycerol + Diphosphate  (cytoplasm)
   Genes: ERR2221395.contigs.RAST.CDS.603

42. Phosphatidylglycerol synthase (n-C18:0), EC 2.7.8.5
   CDP-1,2-dioctadecanoylglycerol + Glycerol 3-phosphate -> CMP + proton + Phosphatidylglycerophosphate (dioctadecanoyl, n-C18:0)  (cytoplasm)
   Genes: ERR2221395.contigs.RAST.CDS.586

43. phosphatidylglycerol phosphate phosphatase (n-C18:0), EC 3.1.3.27
   Water + Phosphatidylglycerophosphate (dioctadecanoyl, n-C18:0) -> Phosphatidylglycerol (dioctadecanoyl, n-C18:0) + hydrogenphosphate  (cytoplasm)

44. Phosphatidylserine syntase (n-C18:0), EC 2.7.8.8
   CDP-1,2-dioctadecanoylglycerol + L-serine -> CMP + proton + phosphatidylserine (dioctadecanoyl, n-C18:0)  (cytoplasm)

45. Phosphatidylserine decarboxylase (n-C18:0), EC 4.1.1.65
   proton + phosphatidylserine (dioctadecanoyl, n-C18:0) -> Carbon dioxide + phosphatidylethanolamine (dioctadecanoyl, n-C18:0)  (cytoplasm)

46. 1-octadecanoyl-sn-glycerol 3-phosphate O-acyltransferase (n-C18:0), EC 2.3.1.51
   1-octadecanoyl-sn-glycerol 3-phosphate + Octadecanoyl-ACP (n-C18:0ACP) -> acyl carrier protein + 1,2-dioctadecanoyl-sn-glycerol 3-phosphate  (cytoplasm)
   Genes: ERR2221395.contigs.RAST.CDS.1682

47. Lysophospholipase L1 (2-acylglycerophosphotidate, n-C18:0), EC 3.1.1.5
   1-octadecanoyl-sn-glycerol 3-phosphate + Water -> Glycerol 3-phosphate + proton + octadecanoate (n-C18:0)  (cytoplasm)
   Genes: ERR2221395.contigs.RAST.CDS.1158

48. glycerol-3-phosphate acyltransferase (C18:1), EC 2.3.1.15
   Glycerol 3-phosphate + cis-octadec-11-enoyl-[acyl-carrier protein] (n-C18:1) -> 1-octadec-11-enoyl-sn-glycerol 3-phosphate + acyl carrier protein  (cytoplasm)
   Genes: ERR2221395.contigs.RAST.CDS.1526 and ERR2221395.contigs.RAST.CDS.1447

49. 1-octadec-7-enoyl-sn-glycerol 3-phosphate O-acyltransferase (n-C18:1), EC 2.3.1.51
   1-octadec-11-enoyl-sn-glycerol 3-phosphate + cis-octadec-11-enoyl-[acyl-carrier protein] (n-C18:1) -> acyl carrier protein + 1,2-dioctadec-11-enoyl-sn-glycerol 3-phosphate  (cytoplasm)
   Genes: ERR2221395.contigs.RAST.CDS.1682

50. CDP-diacylglycerol synthetase (n-C18:1), EC 2.7.7.41
   CTP + proton + 1,2-dioctadec-11-enoyl-sn-glycerol 3-phosphate -> CDP-1,2-dioctadec-11-enoylglycerol + Diphosphate  (cytoplasm)
   Genes: ERR2221395.contigs.RAST.CDS.603

51. Phosphatidylglycerol synthase (n-C18:1), EC 2.7.8.5
   CDP-1,2-dioctadec-11-enoylglycerol + Glycerol 3-phosphate -> CMP + proton + Phosphatidylglycerophosphate (dioctadec-11-enoyl, n-C18:1)  (cytoplasm)
   Genes: ERR2221395.contigs.RAST.CDS.586

52. Lysophospholipase L1 (2-acylglycerophosphotidate, n-C18:1), EC 3.1.1.5
   1-octadec-11-enoyl-sn-glycerol 3-phosphate + Water -> Glycerol 3-phosphate + proton + octadecenoate (n-C18:1)  (cytoplasm)
   Genes: ERR2221395.contigs.RAST.CDS.1158

53. anteisopentadecanoyl-glycerol-3-phosphate O-acyltransferase, EC 2.3.1.15
   fa4coa,Anteiso-C15:0 CoA Anteisopentadecanoyl-CoA + Glycerol 3-phosphate + proton -> 1-anteisopentadecanoyl-sn-glycerol 3-phosphate (12-methyl-tetradecanoyl, anteiso-C15) + Coenzyme A  (cytoplasm)
   Genes: ERR2221395.contigs.RAST.CDS.1447 and ERR2221395.contigs.RAST.CDS.1526

54. anteisopentadecanoyl-1-acylglycerol-3-phosphate O-acyltransferase, EC 2.3.1.51
   1-anteisopentadecanoyl-sn-glycerol 3-phosphate (12-methyl-tetradecanoyl, anteiso-C15) + fa4coa,Anteiso-C15:0 CoA Anteisopentadecanoyl-CoA -> Coenzyme A + proton + 1,2-dianteisopentadecanoyl-sn-glycerol 3-phosphate (12-methyl-tetradecanoyl, anteiso-C15)  (cytoplasm)
   Genes: ERR2221395.contigs.RAST.CDS.1682

55. anteisopentadecanoyl-phosphatidate cytidylyltransferase, EC 2.7.7.41
   CTP + proton + 1,2-dianteisopentadecanoyl-sn-glycerol 3-phosphate (12-methyl-tetradecanoyl, anteiso-C15) -> CDP-1,2-dianteisopentadecanoylglycerol (12-methyl-tetradecanoyl, anteiso-C15) + Diphosphate  (cytoplasm)
   Genes: ERR2221395.contigs.RAST.CDS.603

56. anteisopentadecanoyl-CDPdiacylglycerolsn-glycerol-3-phosphate 3-phosphatidyltransferase, EC 2.7.8.5
   CDP-1,2-dianteisopentadecanoylglycerol (12-methyl-tetradecanoyl, anteiso-C15) + Glycerol 3-phosphate -> CMP + proton + Phosphatidylglycerophosphate (12-methyl-tetradecanoyl, anteiso-C15)  (cytoplasm)
   Genes: ERR2221395.contigs.RAST.CDS.586

57. anteisoheptadecanoyl-glycerol-3-phosphate O-acyltransferase, EC 2.3.1.15
   fa12coa,Anteiso-C17:0 CoA Anteisoheptadecanoyl-CoA + Glycerol 3-phosphate -> 1-anteisoheptadecanoyl-sn-glycerol 3-phosphate (14-methyl-hexadecanoyl, anteiso-C17) + Coenzyme A  (cytoplasm)
   Genes: ERR2221395.contigs.RAST.CDS.1526 and ERR2221395.contigs.RAST.CDS.1447

58. anteisoheptadecanoyl-1-acylglycerol-3-phosphate O-acyltransferase, EC 2.3.1.51
   1-anteisoheptadecanoyl-sn-glycerol 3-phosphate (14-methyl-hexadecanoyl, anteiso-C17) + fa12coa,Anteiso-C17:0 CoA Anteisoheptadecanoyl-CoA -> Coenzyme A + 1,2-dianteisoheptadecanoyl-sn-glycerol 3-phosphate (14-methyl-hexadecanoyl, anteiso-C17)  (cytoplasm)
   Genes: ERR2221395.contigs.RAST.CDS.1682

59. anteisoheptadecanoyl-phosphatidate cytidylyltransferase, EC 2.7.7.41
   CTP + proton + 1,2-dianteisoheptadecanoyl-sn-glycerol 3-phosphate (14-methyl-hexadecanoyl, anteiso-C17) -> CDP-1,2-dianteisoheptadecanoylglycerol (14-methyl-hexadecanoyl, anteiso-C17) + Diphosphate  (cytoplasm)
   Genes: ERR2221395.contigs.RAST.CDS.603

60. anteisoheptadecanoyl-CDPdiacylglycerolsn-glycerol-3-phosphate 3-phosphatidyltransferase, EC 2.7.8.5
   CDP-1,2-dianteisoheptadecanoylglycerol (14-methyl-hexadecanoyl, anteiso-C17) + Glycerol 3-phosphate -> CMP + proton + Phosphatidylglycerophosphate (14-methyl-hexadecanoyl, anteiso-C17)  (cytoplasm)
   Genes: ERR2221395.contigs.RAST.CDS.586

61. anteisoheptadecanoyl-Phosphatidylglycerophosphate phosphohydrolase, EC 3.1.3.27
   Water + Phosphatidylglycerophosphate (14-methyl-hexadecanoyl, anteiso-C17) -> Phosphatidylglycerol (14-methyl-hexadecanoyl, anteiso-C17) + hydrogenphosphate  (cytoplasm)

62. anteisoheptadecanoyl-CDPdiacylglycerol-serine O-phosphatidyltransferase, EC 2.7.8.8
   CDP-1,2-dianteisoheptadecanoylglycerol (14-methyl-hexadecanoyl, anteiso-C17) + L-serine -> CMP + proton + Phosphatidylserine (14-methyl-hexadecanoyl, anteiso-C17)  (cytoplasm)

63. anteisoheptadecanoyl-phosphatidylserine decarboxylase, EC 4.1.1.65
   proton + Phosphatidylserine (14-methyl-hexadecanoyl, anteiso-C17) -> Carbon dioxide + Phosphatidylethanolamine (14-methyl-hexadecanoyl, anteiso-C17)  (cytoplasm)

64. isotetradecanoyl-glycerol-3-phosphate O-acyltransferase, EC 2.3.1.15
   Glycerol 3-phosphate + proton + fa1coa,Iso-C14:0 CoA Isotetradecanoyl-CoA -> 1-isotetradecanoyl-sn-glycerol 3-phosphate (12-methyl-tridecanoyl, iso-C14) + Coenzyme A  (cytoplasm)
   Genes: ERR2221395.contigs.RAST.CDS.1526 and ERR2221395.contigs.RAST.CDS.1447

65. isotetradecanoyl-1-acylglycerol-3-phosphate O-acyltransferase, EC 2.3.1.51
   1-isotetradecanoyl-sn-glycerol 3-phosphate (12-methyl-tridecanoyl, iso-C14) + fa1coa,Iso-C14:0 CoA Isotetradecanoyl-CoA -> Coenzyme A + proton + 1,2-diisotetradecanoyl-sn-glycerol 3-phosphate (12-methyl-tridecanoyl, iso-C14)  (cytoplasm)
   Genes: ERR2221395.contigs.RAST.CDS.1682

66. isotetradecanoyl-phosphatidate cytidylyltransferase, EC 2.7.7.41
   CTP + proton + 1,2-diisotetradecanoyl-sn-glycerol 3-phosphate (12-methyl-tridecanoyl, iso-C14) -> CDP-1,2-diisotetradecanoylglycerol (12-methyl-tridecanoyl, iso-C14) + Diphosphate  (cytoplasm)
   Genes: ERR2221395.contigs.RAST.CDS.603

67. isotetradecanoyl-CDPdiacylglycerolsn-glycerol-3-phosphate 3-phosphatidyltransferase, EC 2.7.8.5
   CDP-1,2-diisotetradecanoylglycerol (12-methyl-tridecanoyl, iso-C14) + Glycerol 3-phosphate -> CMP + proton + Phosphatidylglycerophosphate (12-methyltridecanoyl, iso-C14)  (cytoplasm)
   Genes: ERR2221395.contigs.RAST.CDS.586

68. isopentadecanoyl-glycerol-3-phosphate O-acyltransferase, EC 2.3.1.15
   Glycerol 3-phosphate + proton + fa3coa,Iso-C15:0 CoA Isopentadecanoyl-CoA -> 1-isopentadecanoyl-sn-glycerol 3-phosphate (13-methyl-tetradecanoyl, iso-C15) + Coenzyme A  (cytoplasm)
   Genes: ERR2221395.contigs.RAST.CDS.1447 and ERR2221395.contigs.RAST.CDS.1526

69. isopentadecanoyl-1-acylglycerol-3-phosphate O-acyltransferase, EC 2.3.1.51
   1-isopentadecanoyl-sn-glycerol 3-phosphate (13-methyl-tetradecanoyl, iso-C15) + fa3coa,Iso-C15:0 CoA Isopentadecanoyl-CoA -> Coenzyme A + proton + 1,2-diisopentadecanoyl-sn-glycerol 3-phosphate (13-methyl-tetradecanoyl, iso-C15)  (cytoplasm)
   Genes: ERR2221395.contigs.RAST.CDS.1682

70. isopentadecanoyl-phosphatidate cytidylyltransferase, EC 2.7.7.41
   CTP + proton + 1,2-diisopentadecanoyl-sn-glycerol 3-phosphate (13-methyl-tetradecanoyl, iso-C15) -> CDP-1,2-diisopentadecanoylglycerol (13-methyl-tetradecanoyl, iso-C15) + Diphosphate  (cytoplasm)
   Genes: ERR2221395.contigs.RAST.CDS.603

71. isopentadecanoyl-CDPdiacylglycerolsn-glycerol-3-phosphate 3-phosphatidyltransferase, EC 2.7.8.5
   CDP-1,2-diisopentadecanoylglycerol (13-methyl-tetradecanoyl, iso-C15) + Glycerol 3-phosphate -> CMP + proton + Phosphatidylglycerophosphate (13-methyltetradecanoyl, iso-C15)  (cytoplasm)
   Genes: ERR2221395.contigs.RAST.CDS.586

72. isohexadecanoyl-glycerol-3-phosphate O-acyltransferase, EC 2.3.1.15
   Glycerol 3-phosphate + proton + fa6coa,Iso-C16:0 CoA Isohexadecanoyl-CoA -> 1-isohexadecanoyl-sn-glycerol 3-phosphate (14-methyl-pentadecanoyl, iso-C16) + Coenzyme A  (cytoplasm)
   Genes: ERR2221395.contigs.RAST.CDS.1447 and ERR2221395.contigs.RAST.CDS.1526

73. isohexadecanoyl-1-acylglycerol-3-phosphate O-acyltransferase, EC 2.3.1.51
   1-isohexadecanoyl-sn-glycerol 3-phosphate (14-methyl-pentadecanoyl, iso-C16) + fa6coa,Iso-C16:0 CoA Isohexadecanoyl-CoA -> Coenzyme A + proton + 1,2-diisohexadecanoyl-sn-glycerol 3-phosphate (14-methyl-pentadecanoyl, iso-C16)  (cytoplasm)
   Genes: ERR2221395.contigs.RAST.CDS.1682

74. isohexadecanoyl-phosphatidate cytidylyltransferase, EC 2.7.7.41
   CTP + proton + 1,2-diisohexadecanoyl-sn-glycerol 3-phosphate (14-methyl-pentadecanoyl, iso-C16) -> CDP-1,2-diisohexadecanoylglycerol (14-methyl-pentadecanoyl, iso-C16) + Diphosphate  (cytoplasm)
   Genes: ERR2221395.contigs.RAST.CDS.603

75. isohexadecanoyl-CDPdiacylglycerolsn-glycerol-3-phosphate 3-phosphatidyltransferase, EC 2.7.8.5
   CDP-1,2-diisohexadecanoylglycerol (14-methyl-pentadecanoyl, iso-C16) + Glycerol 3-phosphate -> CMP + proton + Phosphatidylglycerophosphate (14-methylpentadecanoyl, iso-C16)  (cytoplasm)
   Genes: ERR2221395.contigs.RAST.CDS.586

76. isoheptadecanoyl-glycerol-3-phosphate O-acyltransferase, EC 2.3.1.15
   Glycerol 3-phosphate + fa11coa, Iso-C17:0 CoA Isoheptadecanoyl-CoA -> 1-isoheptadecanoyl-sn-glycerol 3-phosphate (15-methyl-hexadecanoyl, iso-C17) + Coenzyme A  (cytoplasm)
   Genes: ERR2221395.contigs.RAST.CDS.1447 and ERR2221395.contigs.RAST.CDS.1526

77. isoheptadecanoyl-1-acylglycerol-3-phosphate O-acyltransferase, EC 2.3.1.51
   1-isoheptadecanoyl-sn-glycerol 3-phosphate (15-methyl-hexadecanoyl, iso-C17) + fa11coa, Iso-C17:0 CoA Isoheptadecanoyl-CoA -> Coenzyme A + 1,2-diisoheptadecanoyl-sn-glycerol 3-phosphate (15-methyl-hexadecanoyl, iso-C17)  (cytoplasm)
   Genes: ERR2221395.contigs.RAST.CDS.1682

78. isoheptadecanoyl-phosphatidate cytidylyltransferase, EC 2.7.7.41
   CTP + proton + 1,2-diisoheptadecanoyl-sn-glycerol 3-phosphate (15-methyl-hexadecanoyl, iso-C17) -> CDP-1,2-diisoheptadecanoylglycerol (15-methyl-hexadecanoyl, iso-C17) + Diphosphate  (cytoplasm)
   Genes: ERR2221395.contigs.RAST.CDS.603

79. isoheptadecanoyl-CDPdiacylglycerolsn-glycerol-3-phosphate 3-phosphatidyltransferase, EC 2.7.8.5
   CDP-1,2-diisoheptadecanoylglycerol (15-methyl-hexadecanoyl, iso-C17) + Glycerol 3-phosphate -> CMP + proton + Phosphatidylglycerophosphate (15-methyl-hexadecanoyl, iso-C17)  (cytoplasm)
   Genes: ERR2221395.contigs.RAST.CDS.586

80. isoheptadecanoyl-Phosphatidylglycerophosphate phosphohydrolase, EC 3.1.3.27
   Water + Phosphatidylglycerophosphate (15-methyl-hexadecanoyl, iso-C17) -> Phosphatidylglycerol (15-methyl-hexadecanoyl, iso-C17) + hydrogenphosphate  (cytoplasm)

81. isoheptadecanoyl-CDPdiacylglycerol-serine O-phosphatidyltransferase, EC 2.7.8.8
   CDP-1,2-diisoheptadecanoylglycerol (15-methyl-hexadecanoyl, iso-C17) + L-serine -> CMP + proton + Phosphatidylserine (15-methyl-hexadecanoyl, iso-C17)  (cytoplasm)

82. isoheptadecanoyl-phosphatidylserine decarboxylase, EC 4.1.1.65
   proton + Phosphatidylserine (15-methyl-hexadecanoyl, iso-C17) -> Carbon dioxide + Phosphatidylethanolamine (15-methyl-hexadecanoyl, iso-C17)  (cytoplasm)

83. glycerol-3-phosphate cytidylyltransferase, EC 2.7.7.39
   CTP + Glycerol 3-phosphate + proton -> CDPglycerol + Diphosphate  (cytoplasm)

84. Glycerol-3-Phosphate Dehydrogenase (NAD), EC 1.1.1.94
   Glycerol 3-phosphate + Nicotinamide adenine dinucleotide <-> Dihydroxyacetone phosphate + proton + Nicotinamide adenine dinucleotide - reduced  (cytoplasm)
   Genes: ERR2221395.contigs.RAST.CDS.1448

85. glycerol-3-phosphate dehydrogenase (NADP), EC 1.1.1.94
   Glycerol 3-phosphate + Nicotinamide adenine dinucleotide phosphate -> Dihydroxyacetone phosphate + proton + Nicotinamide adenine dinucleotide phosphate - reduced  (cytoplasm)
   Genes: ERR2221395.contigs.RAST.CDS.1448

86. diacylglycerol kinase (n-C12:0), EC 2.7.1.107
   1,2-Diacyl-sn-glycerol (didodecanoyl, n-C12:0) + ATP -> ADP + proton + 1,2-didodecanoyl-sn-glycerol 3-phosphate  (cytoplasm)
   Genes: ERR2221395.contigs.RAST.CDS.662

87. diacylglycerol kinase (n-C14:0), EC 2.7.1.107
   1,2-Diacyl-sn-glycerol (ditetradecanoyl, n-C14:0) + ATP -> ADP + proton + 1,2-ditetradecanoyl-sn-glycerol 3-phosphate  (cytoplasm)
   Genes: ERR2221395.contigs.RAST.CDS.662

88. diacylglycerol kinase (n-C14:1), EC 2.7.1.107
   1,2-Diacyl-sn-glycerol (ditetradec-7-enoyl, n-C14:1) + ATP -> ADP + proton + 1,2-ditetradec-7-enoyl-sn-glycerol 3-phosphate  (cytoplasm)
   Genes: ERR2221395.contigs.RAST.CDS.662

89. diacylglycerol kinase (n-C16:0), EC 2.7.1.107
   1,2-Diacyl-sn-glycerol (dihexadecanoyl, n-C16:0) + ATP -> ADP + proton + 1,2-dihexadecanoyl-sn-glycerol 3-phosphate  (cytoplasm)
   Genes: ERR2221395.contigs.RAST.CDS.662

90. diacylglycerol kinase (n-C16:1), EC 2.7.1.107
   1,2-Diacyl-sn-glycerol (dihexadec-9-enoyl, n-C16:1) + ATP -> ADP + proton + 1,2-dihexadec-9-enoyl-sn-glycerol 3-phosphate  (cytoplasm)
   Genes: ERR2221395.contigs.RAST.CDS.662

91. diacylglycerol kinase (n-C18:0), EC 2.7.1.107
   1,2-Diacyl-sn-glycerol (dioctadecanoyl, n-C18:0) + ATP -> ADP + proton + 1,2-dioctadecanoyl-sn-glycerol 3-phosphate  (cytoplasm)
   Genes: ERR2221395.contigs.RAST.CDS.662

92. diacylglycerol kinase (n-C18:1), EC 2.7.1.107
   1,2-Diacyl-sn-glycerol (dioctadec-11-enoyl, n-C18:1) + ATP -> ADP + proton + 1,2-dioctadec-11-enoyl-sn-glycerol 3-phosphate  (cytoplasm)
   Genes: ERR2221395.contigs.RAST.CDS.662

93. anteisoheptadecanoyl-Diacylglycerol kinase, EC 2.7.1.107
   1,2-Dianteisoheptadecanoyl-sn-glycerol + ATP -> ADP + proton + 1,2-dianteisoheptadecanoyl-sn-glycerol 3-phosphate (14-methyl-hexadecanoyl, anteiso-C17)  (cytoplasm)
   Genes: ERR2221395.contigs.RAST.CDS.662

94. anteisopentadecanoyl-Diacylglycerol kinase, EC 2.7.1.107
   1,2-Dianteisopentadecanoyl-sn-glycerol + ATP -> ADP + proton + 1,2-dianteisopentadecanoyl-sn-glycerol 3-phosphate (12-methyl-tetradecanoyl, anteiso-C15)  (cytoplasm)
   Genes: ERR2221395.contigs.RAST.CDS.662

95. isoheptadecanoyl-Diacylglycerol kinase, EC 2.7.1.107
   1,2-Diisoheptadecanoyl-sn-glycerol + ATP -> ADP + proton + 1,2-diisoheptadecanoyl-sn-glycerol 3-phosphate (15-methyl-hexadecanoyl, iso-C17)  (cytoplasm)
   Genes: ERR2221395.contigs.RAST.CDS.662

96. isohexadecanoyl-Diacylglycerol kinase, EC 2.7.1.107
   1,2-Diisohexadecanoyl-sn-glycerol + ATP -> ADP + proton + 1,2-diisohexadecanoyl-sn-glycerol 3-phosphate (14-methyl-pentadecanoyl, iso-C16)  (cytoplasm)
   Genes: ERR2221395.contigs.RAST.CDS.662

97. isopentadecanoyl-Diacylglycerol kinase, EC 2.7.1.107
   1,2-Diisopentadecanoyl-sn-glycerol + ATP -> ADP + proton + 1,2-diisopentadecanoyl-sn-glycerol 3-phosphate (13-methyl-tetradecanoyl, iso-C15)  (cytoplasm)
   Genes: ERR2221395.contigs.RAST.CDS.662

98. isotetradecanoyl-Diacylglycerol kinase, EC 2.7.1.107
   1,2-Diisotetradecanoyl-sn-glycerol + ATP -> ADP + proton + 1,2-diisotetradecanoyl-sn-glycerol 3-phosphate (12-methyl-tridecanoyl, iso-C14)  (cytoplasm)
   Genes: ERR2221395.contigs.RAST.CDS.662

99. Lysophospholipase L1 (2-acylglycerophosphoethanolamine, n-C12:0), EC 3.1.1.5
   1-Acyl-sn-glycero-3-phosphoethanolamine (n-C12:0) + Water -> laurate + sn-Glycero-3-phosphoethanolamine + proton  (cytoplasm)
   Genes: ERR2221395.contigs.RAST.CDS.1158

100. Lysophospholipase L1 (2-acylglycerophosphoethanolamine, n-C14:0), EC 3.1.1.5
   1-Acyl-sn-glycero-3-phosphoethanolamine (n-C14:0) + Water -> sn-Glycero-3-phosphoethanolamine + proton + tetradecanoate (n-C14:0)  (cytoplasm)
   Genes: ERR2221395.contigs.RAST.CDS.1158

101. Lysophospholipase L1 (2-acylglycerophosphoethanolamine, n-C14:1), EC 3.1.1.5
   1-Acyl-sn-glycero-3-phosphoethanolamine (n-C14:1) + Water -> sn-Glycero-3-phosphoethanolamine + proton + tetradecenoate (n-C14:1)  (cytoplasm)
   Genes: ERR2221395.contigs.RAST.CDS.1158

102. Lysophospholipase L1 (2-acylglycerophosphoethanolamine, n-C16:0), EC 3.1.1.5
   1-Acyl-sn-glycero-3-phosphoethanolamine (n-C16:0) + Water -> sn-Glycero-3-phosphoethanolamine + proton + Hexadecanoate (n-C16:0)  (cytoplasm)
   Genes: ERR2221395.contigs.RAST.CDS.1158

103. Lysophospholipase L1 (2-acylglycerophosphoethanolamine, n-C16:1), EC 3.1.1.5
   1-Acyl-sn-glycero-3-phosphoethanolamine (n-C16:1) + Water -> sn-Glycero-3-phosphoethanolamine + proton + Hexadecenoate (n-C16:1)  (cytoplasm)
   Genes: ERR2221395.contigs.RAST.CDS.1158

104. Lysophospholipase L1 (2-acylglycerophosphoethanolamine, n-C18:0), EC 3.1.1.5
   1-Acyl-sn-glycero-3-phosphoethanolamine (n-C18:0) + Water -> sn-Glycero-3-phosphoethanolamine + proton + octadecanoate (n-C18:0)  (cytoplasm)
   Genes: ERR2221395.contigs.RAST.CDS.1158

105. Lysophospholipase L1 (2-acylglycerophosphoethanolamine, n-C18:1), EC 3.1.1.5
   1-Acyl-sn-glycero-3-phosphoethanolamine (n-C18:1) + Water -> sn-Glycero-3-phosphoethanolamine + proton + octadecenoate (n-C18:1)  (cytoplasm)
   Genes: ERR2221395.contigs.RAST.CDS.1158

106. Lysophospholipase L1 (2-acylglycerophosphoglycerol, n-C12:0), EC 3.1.1.5
   1-Acyl-sn-glycero-3-phosphoglycerol (n-C12:0) + Water -> laurate + Glycerophosphoglycerol + proton  (cytoplasm)
   Genes: ERR2221395.contigs.RAST.CDS.1158

107. Lysophospholipase L1 (2-acylglycerophosphoglycerol, n-C14:0), EC 3.1.1.5
   1-Acyl-sn-glycero-3-phosphoglycerol (n-C14:0) + Water -> Glycerophosphoglycerol + proton + tetradecanoate (n-C14:0)  (cytoplasm)
   Genes: ERR2221395.contigs.RAST.CDS.1158

108. Lysophospholipase L1 (2-acylglycerophosphoglycerol, n-C14:1), EC 3.1.1.5
   1-Acyl-sn-glycero-3-phosphoglycerol (n-C14:1) + Water -> Glycerophosphoglycerol + proton + tetradecenoate (n-C14:1)  (cytoplasm)
   Genes: ERR2221395.contigs.RAST.CDS.1158

109. Lysophospholipase L1 (2-acylglycerophosphoglycerol, n-C16:0), EC 3.1.1.5
   1-Acyl-sn-glycero-3-phosphoglycerol (n-C16:0) + Water -> Glycerophosphoglycerol + proton + Hexadecanoate (n-C16:0)  (cytoplasm)
   Genes: ERR2221395.contigs.RAST.CDS.1158

110. Lysophospholipase L1 (2-acylglycerophosphoglycerol, n-C16:1), EC 3.1.1.5
   1-Acyl-sn-glycero-3-phosphoglycerol (n-C16:1) + Water -> Glycerophosphoglycerol + proton + Hexadecenoate (n-C16:1)  (cytoplasm)
   Genes: ERR2221395.contigs.RAST.CDS.1158

111. Lysophospholipase L1 (2-acylglycerophosphoglycerol, n-C18:0), EC 3.1.1.5
   1-Acyl-sn-glycero-3-phosphoglycerol (n-C18:0) + Water -> Glycerophosphoglycerol + proton + octadecanoate (n-C18:0)  (cytoplasm)
   Genes: ERR2221395.contigs.RAST.CDS.1158

112. Lysophospholipase L1 (2-acylglycerophosphoglycerol, n-C18:1), EC 3.1.1.5
   1-Acyl-sn-glycero-3-phosphoglycerol (n-C18:1) + Water -> Glycerophosphoglycerol + proton + octadecenoate (n-C18:1)  (cytoplasm)
   Genes: ERR2221395.contigs.RAST.CDS.1158

113. Lysophospholipase L2 (2-acylglycerophosphotidate, n-C12:0), EC 3.1.1.5
   2-dodecanoyl-sn-glycerol 3-phosphate + Water -> laurate + Glycerol 3-phosphate + 2 proton  (cytoplasm)
   Genes: ERR2221395.contigs.RAST.CDS.1158

114. Lysophospholipase L2 (2-acylglycerophosphotidate, n-C14:0), EC 3.1.1.5
   2-tetradecanoyl-sn-glycerol 3-phosphate + Water -> Glycerol 3-phosphate + 2 proton + tetradecanoate (n-C14:0)  (cytoplasm)
   Genes: ERR2221395.contigs.RAST.CDS.1158

115. Lysophospholipase L2 (2-acylglycerophosphotidate, n-C14:1), EC 3.1.1.5
   2-tetradec-7-enoyl-sn-glycerol 3-phosphate + Water -> Glycerol 3-phosphate + 2 proton + tetradecenoate (n-C14:1)  (cytoplasm)
   Genes: ERR2221395.contigs.RAST.CDS.1158

116. Lysophospholipase L2 (2-acylglycerophosphotidate, n-C16:0), EC 3.1.1.5
   2-hexadecanoyl-sn-glycerol 3-phosphate + Water -> Glycerol 3-phosphate + 2 proton + Hexadecanoate (n-C16:0)  (cytoplasm)
   Genes: ERR2221395.contigs.RAST.CDS.1158

117. Lysophospholipase L2 (2-acylglycerophosphotidate, n-C16:1), EC 3.1.1.5
   2-hexadec-9-enoyl-sn-glycerol 3-phosphate + Water -> Glycerol 3-phosphate + 2 proton + Hexadecenoate (n-C16:1)  (cytoplasm)
   Genes: ERR2221395.contigs.RAST.CDS.1158

118. Lysophospholipase L2 (2-acylglycerophosphotidate, n-C18:0), EC 3.1.1.5
   2-octadecanoyl-sn-glycerol 3-phosphate + Water -> Glycerol 3-phosphate + 2 proton + octadecanoate (n-C18:0)  (cytoplasm)
   Genes: ERR2221395.contigs.RAST.CDS.1158

119. Lysophospholipase L2 (2-acylglycerophosphotidate, n-C18:1), EC 3.1.1.5
   2-octadec-11-enoyl-sn-glycerol 3-phosphate + Water -> Glycerol 3-phosphate + 2 proton + octadecenoate (n-C18:1)  (cytoplasm)
   Genes: ERR2221395.contigs.RAST.CDS.1158

120. Lysophospholipase L2 (2-acylglycerophosphoethanolamine, n-C12:0), EC 3.1.1.5
   2-Acyl-sn-glycero-3-phosphoethanolamine (n-C12:0) + Water -> laurate + sn-Glycero-3-phosphoethanolamine + proton  (cytoplasm)
   Genes: ERR2221395.contigs.RAST.CDS.1158

121. Lysophospholipase L2 (2-acylglycerophosphoethanolamine, n-C14:0), EC 3.1.1.5
   2-Acyl-sn-glycero-3-phosphoethanolamine (n-C14:0) + Water -> sn-Glycero-3-phosphoethanolamine + proton + tetradecanoate (n-C14:0)  (cytoplasm)
   Genes: ERR2221395.contigs.RAST.CDS.1158

122. Lysophospholipase L2 (2-acylglycerophosphoethanolamine, n-C14:1), EC 3.1.1.5
   2-Acyl-sn-glycero-3-phosphoethanolamine (n-C14:1) + Water -> sn-Glycero-3-phosphoethanolamine + proton + tetradecenoate (n-C14:1)  (cytoplasm)
   Genes: ERR2221395.contigs.RAST.CDS.1158

123. Lysophospholipase L2 (2-acylglycerophosphoethanolamine, n-C16:0), EC 3.1.1.5
   2-Acyl-sn-glycero-3-phosphoethanolamine (n-C16:0) + Water -> sn-Glycero-3-phosphoethanolamine + proton + Hexadecanoate (n-C16:0)  (cytoplasm)
   Genes: ERR2221395.contigs.RAST.CDS.1158

124. Lysophospholipase L2 (2-acylglycerophosphoethanolamine, n-C16:1), EC 3.1.1.5
   2-Acyl-sn-glycero-3-phosphoethanolamine (n-C16:1) + Water -> sn-Glycero-3-phosphoethanolamine + proton + Hexadecenoate (n-C16:1)  (cytoplasm)
   Genes: ERR2221395.contigs.RAST.CDS.1158

125. Lysophospholipase L2 (2-acylglycerophosphoethanolamine, n-C18:0), EC 3.1.1.5
   2-Acyl-sn-glycero-3-phosphoethanolamine (n-C18:0) + Water -> sn-Glycero-3-phosphoethanolamine + proton + octadecanoate (n-C18:0)  (cytoplasm)
   Genes: ERR2221395.contigs.RAST.CDS.1158

126. Lysophospholipase L2 (2-acylglycerophosphoethanolamine, n-C18:1), EC 3.1.1.5
   2-Acyl-sn-glycero-3-phosphoethanolamine (n-C18:1) + Water -> sn-Glycero-3-phosphoethanolamine + proton + octadecenoate (n-C18:1)  (cytoplasm)
   Genes: ERR2221395.contigs.RAST.CDS.1158

127. Lysophospholipase L2 (2-acylglycerophosphoglycerol, n-C12:0), EC 3.1.1.5
   2-Acyl-sn-glycero-3-phosphoglycerol (n-C12:0) + Water -> laurate + Glycerophosphoglycerol + proton  (cytoplasm)
   Genes: ERR2221395.contigs.RAST.CDS.1158

128. Lysophospholipase L2 (2-acylglycerophosphoglycerol, n-C14:0), EC 3.1.1.5
   2-Acyl-sn-glycero-3-phosphoglycerol (n-C14:0) + Water -> Glycerophosphoglycerol + proton + tetradecanoate (n-C14:0)  (cytoplasm)
   Genes: ERR2221395.contigs.RAST.CDS.1158

129. Lysophospholipase L2 (2-acylglycerophosphoglycerol, n-C14:1), EC 3.1.1.5
   2-Acyl-sn-glycero-3-phosphoglycerol (n-C14:1) + Water -> Glycerophosphoglycerol + proton + tetradecenoate (n-C14:1)  (cytoplasm)
   Genes: ERR2221395.contigs.RAST.CDS.1158

130. Lysophospholipase L2 (2-acylglycerophosphoglycerol, n-C16:0), EC 3.1.1.5
   2-Acyl-sn-glycero-3-phosphoglycerol (n-C16:0) + Water -> Glycerophosphoglycerol + proton + Hexadecanoate (n-C16:0)  (cytoplasm)
   Genes: ERR2221395.contigs.RAST.CDS.1158

131. Lysophospholipase L2 (2-acylglycerophosphoglycerol, n-C16:1), EC 3.1.1.5
   2-Acyl-sn-glycero-3-phosphoglycerol (n-C16:1) + Water -> Glycerophosphoglycerol + proton + Hexadecenoate (n-C16:1)  (cytoplasm)
   Genes: ERR2221395.contigs.RAST.CDS.1158

132. Lysophospholipase L2 (2-acylglycerophosphoglycerol, n-C18:0), EC 3.1.1.5
   2-Acyl-sn-glycero-3-phosphoglycerol (n-C18:0) + Water -> Glycerophosphoglycerol + proton + octadecanoate (n-C18:0)  (cytoplasm)
   Genes: ERR2221395.contigs.RAST.CDS.1158

133. Lysophospholipase L2 (2-acylglycerophosphoglycerol, n-C18:1), EC 3.1.1.5
   2-Acyl-sn-glycero-3-phosphoglycerol (n-C18:1) + Water -> Glycerophosphoglycerol + proton + octadecenoate (n-C18:1)  (cytoplasm)
   Genes: ERR2221395.contigs.RAST.CDS.1158

Genes: ERR2221395.contigs.RAST.CDS.1682, ERR2221395.contigs.RAST.CDS.857, ERR2221395.contigs.RAST.CDS.662, ERR2221395.contigs.RAST.CDS.603, ERR2221395.contigs.RAST.CDS.1447, ERR2221395.contigs.RAST.CDS.1526, ERR2221395.contigs.RAST.CDS.1448, ERR2221395.contigs.RAST.CDS.1270, ERR2221395.contigs.RAST.CDS.465, ERR2221395.contigs.RAST.CDS.1158, ERR2221395.contigs.RAST.CDS.586